Reactions with no subsystem in an organism or community that the file does not name (part 2 of 3)
Subsystem of iBsu1103 (opencobra/m_model_collection), a genome-scale metabolic model of an organism or community that the file does not name. It holds 412 reactions and 300 genes.

- Dianteisopentadecanoylphosphatidylglycerophosphate + H2O → H+ + Dianteisopentadecanoylphosphatidylglycerol + Phosphate in the cytosol. anteisopentadecanoyl-Phosphatidylglycerophosphate phosphohydrolase (EC 3.1.3.27), encoded by MANUAL or OPEN or PROBLEM.
- ATP + Dianteisopentadecanoylphosphatidylglycerol + H+ + L-Lysine → PPi + AMP + Anteisopentadecanoyllysylphophatidylglycerol in the cytosol. anteisopentadecanoyl-lysylphosphatidylglycerol synthesis, encoded by MANUAL or OPEN or PROBLEM.
- Palmitoyl-CoA + Glycerol-3-phosphate → 1-hexadecanoyl-sn-glycerol 3-phosphate + CoA in the cytosol. palmitoyl-glycerol-3-phosphate O-acyltransferase (EC 2.3.1.15), encoded by peg.1591 [peg_DOT_1591] and peg.1810 [peg_DOT_1810].
- 1-hexadecanoyl-sn-glycerol 3-phosphate + Palmitoyl-CoA → CoA + 1,2-dihexadecanoyl-sn-glycerol 3-phosphate in the cytosol. palmitoyl-1-acylglycerol-3-phosphate O-acyltransferase (EC 2.3.1.51), encoded by peg.954 [peg_DOT_954].
- ATP + 1,2-Diacyl-sn-glycerol dihexadecanoyl ⇌ 1,2-dihexadecanoyl-sn-glycerol 3-phosphate + ADP in the cytosol. diacylglycerol kinase (n-C16:0) (EC 2.7.1.107), encoded by peg.2534 [peg_DOT_2534].
- 1,2-dihexadecanoyl-sn-glycerol 3-phosphate + H2O → 1,2-Diacyl-sn-glycerol dihexadecanoyl + H+ + Phosphate in the cytosol. Phosphatidate phosphatase (n-C16:0) (EC 3.1.3.4), encoded by peg.2534 [peg_DOT_2534].
- 1,2-Diacyl-sn-glycerol dihexadecanoyl + UDP-glucose ⇌ UDP + Monoglucosyl-1,2 dipalmitoylglycerol in the cytosol. palmitoyl-UDP-glucosyltransferase (monoglucosyl), encoded by peg.1337 [peg_DOT_1337].
- UDP-glucose + Monoglucosyl-1,2 dipalmitoylglycerol ⇌ UDP + Diglucosyl-1,2 dipalmitoylglycerol in the cytosol. palmitoyl-UDP-glucosyltransferase (diglucosyl), encoded by peg.2198 [peg_DOT_2198].
- UDP-glucose + Diglucosyl-1,2 dipalmitoylglycerol ⇌ UDP + Triglucosyl-1,2 dipalmitoylglycerol in the cytosol. palmitoyl-UDP-glucosyltransferase (triglucosyl), encoded by MANUAL or OPEN or PROBLEM.
- Diglucosyl-1,2 dipalmitoylglycerol + 24 CDPglycerol ⇌ Palmitoyllipoteichoic acid (n=24), linked, unsubstituted + 24 CMP in the cytosol. palmitoyl-lipoteichoic acid synthesis (n=24), linked, unsubstituted (EC 2.7.8.12), encoded by peg.3579 [peg_DOT_3579].
- Palmitoyllipoteichoic acid (n=24), linked, unsubstituted + 24 ATP + 24 D-Alanine → 24 AMP + 24 PPi + Palmitoyllipoteichoic acid (n=24), linked, D-alanine substituted in the cytosol. palmitoyl-lipoteichoic acid synthesis (n=24), unlinked, D-alanine substituted, encoded by peg.3558 [peg_DOT_3558].
- Palmitoyllipoteichoic acid (n=24), linked, unsubstituted + 24 UDP-N-acetylglucosamine ⇌ 24 UDP + Palmitoyllipoteichoic acid (n=24), linked, N-acetyl-D-glucosamine in the cytosol. palmitoyl-lipoteichoic acid synthesis (n=24), linked, N-acetylglucosamine substituted (EC 2.7.8.-), encoded by peg.3559 [peg_DOT_3559].
- Palmitoyllipoteichoic acid (n=24), linked, unsubstituted + 24 UDP-glucose ⇌ 24 UDP + Palmitoyllipoteichoic acid (n=24), linked, glucose substituted in the cytosol. palmitoyl-lipoteichoic acid synthesis (n=24), linked, glucose substituted (EC 2.4.1.52), encoded by peg.3580 [peg_DOT_3580].
- CTP + 1,2-dihexadecanoyl-sn-glycerol 3-phosphate ⇌ PPi + CDP-1,2-dihexadecanoylglycerol in the cytosol. CDP-diacylglycerol synthetase (n-C16:0) (EC 2.7.7.41), encoded by peg.1657 [peg_DOT_1657].
- L-Serine + CDP-1,2-dihexadecanoylglycerol → CMP + phosphatidylserine dihexadecanoyl + H+ in the cytosol. Phosphatidylserine syntase (n-C16:0) (EC 2.7.8.8), encoded by peg.228 [peg_DOT_228].
- phosphatidylserine dihexadecanoyl + 2 H+ ⇌ phosphatidylethanolamine dihexadecanoyl + CO2 in the cytosol. Phosphatidylserine decarboxylase (n-C16:0) (EC 4.1.1.65), encoded by peg.230 [peg_DOT_230].
- fa1coa + Glycerol-3-phosphate → CoA + 1-isotetradecanoyl-sn-glycerol 3-phosphate in the cytosol. isotetradecanoyl-glycerol-3-phosphate O-acyltransferase (EC 2.3.1.15), encoded by peg.1591 [peg_DOT_1591] and peg.1810 [peg_DOT_1810].
- 1-isotetradecanoyl-sn-glycerol 3-phosphate + fa1coa → 1,2-diisotetradecanoyl-sn-glycerol 3-phosphate + CoA in the cytosol. isotetradecanoyl-1-acylglycerol-3-phosphate O-acyltransferase (EC 2.3.1.51), encoded by peg.954 [peg_DOT_954].
- 1,2-Diisotetradecanoyl-sn-glycerol + ATP ⇌ 1,2-diisotetradecanoyl-sn-glycerol 3-phosphate + ADP in the cytosol. isotetradecanoyl-Diacylglycerol kinase (EC 2.7.1.107), encoded by peg.2534 [peg_DOT_2534].
- 1,2-diisotetradecanoyl-sn-glycerol 3-phosphate + H2O → 1,2-Diisotetradecanoyl-sn-glycerol + H+ + Phosphate in the cytosol. isotetradecanoyl-phosphatidic acid phosphatase (EC 3.1.3.4), encoded by peg.2534 [peg_DOT_2534].
- 1,2-Diisotetradecanoyl-sn-glycerol + UDP-glucose ⇌ UDP + Monoglucosyl-1,2 diisotetradecanoylglycerol in the cytosol. isotetradecanoyl-UDP-glucosyltransferase (monoglucosyl), encoded by peg.1337 [peg_DOT_1337].
- UDP-glucose + Monoglucosyl-1,2 diisotetradecanoylglycerol ⇌ Diglucosyl-1,2 diisotetradecanoylglycerol + UDP in the cytosol. isotetradecanoyl-UDP-glucosyltransferase (diglucosyl), encoded by peg.2198 [peg_DOT_2198].
- Diglucosyl-1,2 diisotetradecanoylglycerol + 24 CDPglycerol ⇌ 24 CMP + Isotetradecanoyllipoteichoic acid (n=24), linked, unsubstituted in the cytosol. isotetradecanoyl-lipoteichoic acid synthesis (n=24), linked, unsubstituted (EC 2.7.8.12), encoded by peg.3579 [peg_DOT_3579].
- Isotetradecanoyllipoteichoic acid (n=24), linked, unsubstituted + 24 UDP-N-acetylglucosamine ⇌ 24 UDP + Isotetradecanoyllipoteichoic acid (n=24), linked, N-acetyl-D-glucosamine in the cytosol. isotetradecanoyl-lipoteichoic acid synthesis (n=24), linked, N-acetylglucosamine substituted (EC 2.7.8.-), encoded by peg.3559 [peg_DOT_3559].
- 24 ATP + 24 D-Alanine + Isotetradecanoyllipoteichoic acid (n=24), linked, unsubstituted → 24 PPi + Isotetradecanoyllipoteichoic acid (n=24), linked, D-alanine substituted + 24 AMP in the cytosol. isotetradecanoyl-lipoteichoic acid synthesis (n=24), unlinked, D-alanine substituted, encoded by peg.3558 [peg_DOT_3558].
- 24 UDP-glucose + Isotetradecanoyllipoteichoic acid (n=24), linked, unsubstituted ⇌ 24 UDP + Isotetradecanoyllipoteichoic acid (n=24), linked, glucose substituted in the cytosol. isotetradecanoyl-lipoteichoic acid synthesis (n=24), linked, glucose substituted (EC 2.4.1.52), encoded by peg.3580 [peg_DOT_3580].
- Diglucosyl-1,2 diisotetradecanoylglycerol + UDP-glucose ⇌ UDP + Triglucosyl-1,2 diisotetradecanoylglycerol in the cytosol. isotetradecanoyl-UDP-glucosyltransferase (triglucosyl), encoded by MANUAL or OPEN or PROBLEM.
- 1,2-diisotetradecanoyl-sn-glycerol 3-phosphate + CTP ⇌ CDP-1,2-diisotetradecanoylglycerol + PPi in the cytosol. isotetradecanoyl-phosphatidate cytidylyltransferase (EC 2.7.7.41), encoded by peg.1657 [peg_DOT_1657].
- CDP-1,2-diisotetradecanoylglycerol + L-Serine → CMP + Diisotetradecanoylphosphatidylserine + H+ in the cytosol. isotetradecanoyl-CDPdiacylglycerol-serine O-phosphatidyltransferase (EC 2.7.8.8), encoded by peg.228 [peg_DOT_228].
- Diisotetradecanoylphosphatidylserine + 2 H+ ⇌ CO2 + Diisotetradecanoylphosphatidylethanolamine in the cytosol. isotetradecanoyl-phosphatidylserine decarboxylase (EC 4.1.1.65), encoded by peg.230 [peg_DOT_230].
- fa11coa + Glycerol-3-phosphate → 1-isoheptadecanoyl-sn-glycerol 3-phosphate + CoA in the cytosol. isoheptadecanoyl-glycerol-3-phosphate O-acyltransferase (EC 2.3.1.15), encoded by peg.1591 [peg_DOT_1591] and peg.1810 [peg_DOT_1810].
- Menaquinone 7 + Glycerol-3-phosphate → Glycerone-phosphate + mql7 in the cytosol. glycerol-3-phosphate dehydrogenase (menaquinone 7) (EC 1.1.99.5), encoded by peg.930 [peg_DOT_930].
- Glycerone-phosphate + H2O → H+ + Glycerone + Phosphate in the cytosol. Glycerone phosphate phosphohydrolase (alkaline optimum) (EC 3.1.3.1, 3.1.3.2), encoded by peg.574 [peg_DOT_574] or peg.941 [peg_DOT_941].
- ATP + Diisoheptadecanoylphosphatidylglycerol + H+ + L-Lysine → PPi + Isoheptadecanoyllysylphophatidylglycerol + AMP in the cytosol. isoheptadecanoyl-lysylphosphatidylglycerol synthesis, encoded by MANUAL or OPEN or PROBLEM.
- CDP-1,2-diisoheptadecanoylglycerol + L-Serine → CMP + H+ + Diisoheptadecanoylphosphatidylserine in the cytosol. isoheptadecanoyl-CDPdiacylglycerol-serine O-phosphatidyltransferase (EC 2.7.8.8), encoded by peg.228 [peg_DOT_228].
- Diisoheptadecanoylphosphatidylserine + 2 H+ ⇌ Diisoheptadecanoylphosphatidylethanolamine + CO2 in the cytosol. isoheptadecanoyl-phosphatidylserine decarboxylase (EC 4.1.1.65), encoded by peg.230 [peg_DOT_230].
- 15-methyl-hexa-decanoyl-ACP + CoA ⇌ ACP + fa11coa in the cytosol. 15-methyl-hexa-decanoyl-ACP:[acyl-carrier-protein] transferase (EC 2.3.1.0), encoded by peg.1592 [peg_DOT_1592].
- Isobutyryl-CoA + ACP ⇌ CoA + isobutyryl-ACP in the cytosol. 2-methylpropionyl-CoA:[acyl-carrier-protein] transferase (EC 2.3.1.0), encoded by peg.1592 [peg_DOT_1592].
- Malonyl-acyl-carrierprotein- + isobutyryl-ACP + H+ → 4-methyl-3-oxo-pentanoyl-ACP + CO2 + ACP in the cytosol. 2-methylpropionyl-ACP:malonyl-[acyl-carrier-protein] C-acyltransferase (decarboxylating) (EC 2.3.1.0), encoded by (peg.1134 [peg_DOT_1134] and peg.1135 [peg_DOT_1135]) or (peg.1017 [peg_DOT_1017] and peg.1135 [peg_DOT_1135]).
- Isovaleryl-CoA + ACP ⇌ CoA + isovaleryl-ACP in the cytosol. 3-methylbutanoyl-CoA:[acyl-carrier-protein] transferase (EC 2.3.1.0), encoded by peg.1592 [peg_DOT_1592].
- Malonyl-acyl-carrierprotein- + isovaleryl-ACP + H+ → 5-methyl-3-oxo-hexanoyl-ACP + CO2 + ACP in the cytosol. 3-methylbutanoyl-ACP:malonyl-[acyl-carrier-protein] C-acyltransferase (decarboxylating) (EC 2.3.1.0), encoded by (peg.1134 [peg_DOT_1134] and peg.1135 [peg_DOT_1135]) or (peg.1017 [peg_DOT_1017] and peg.1135 [peg_DOT_1135]).
- 14-methyl-pentadecanoyl-ACP + CoA ⇌ fa6coa + ACP in the cytosol. 14-methyl-pentadecanoyl-ACP:[acyl-carrier-protein] transferase (EC 2.3.1.0), encoded by peg.1592 [peg_DOT_1592].
- CoA + 12-methyl-tridecanoyl-ACP ⇌ fa1coa + ACP in the cytosol. 12-methyl-tridecanoyl-ACP:[acyl-carrier-protein] transferase (EC 2.3.1.0), encoded by peg.1592 [peg_DOT_1592].
- 13-methyl-tetra-decanoyl-ACP + CoA ⇌ fa3coa + ACP in the cytosol. 13-methyl-tetra-decanoyl-ACP:[acyl-carrier-protein] transferase (EC 2.3.1.0), encoded by peg.1592 [peg_DOT_1592].
- 12-methyl-tetra-decanoyl-ACP + CoA ⇌ fa4coa + ACP in the cytosol. 12-methyl-tetra-decanoyl-ACP:[acyl-carrier-protein] transferase (EC 2.3.1.0), encoded by peg.1592 [peg_DOT_1592].
- 2-Methylbutyryl-CoA + ACP ⇌ CoA + 2-methylbutyryl-ACP in the cytosol. 2-methylbutanoyl-CoA:[acyl-carrier-protein] transferase (EC 2.3.1.0), encoded by peg.1592 [peg_DOT_1592].
- Malonyl-acyl-carrierprotein- + H+ + 2-methylbutyryl-ACP → 4-methyl-3-oxo-hexanoyl-ACP + CO2 + ACP in the cytosol. 4-methyl-3-oxo-hexanoyl-ACP:malonyl-[acyl-carrier-protein] C-acyltransferase (decarboxylating) (EC 2.3.1.0), encoded by (peg.1134 [peg_DOT_1134] and peg.1135 [peg_DOT_1135]) or (peg.1017 [peg_DOT_1017] and peg.1135 [peg_DOT_1135]).
- CoA + Myristoyl-ACP ⇌ Myristoyl-CoA + ACP in the cytosol. tetradecanoyl-ACP:[acyl-carrier-protein] transferase, encoded by peg.1592 [peg_DOT_1592].
- CoA + 14-methyl-hexa-decanoyl-ACP ⇌ fa12coa + ACP in the cytosol. 14-methyl-hexa-decanoyl-ACP:[acyl-carrier-protein] transferase (EC 2.3.1.0), encoded by peg.1592 [peg_DOT_1592].
- Octodecanoyl-ACP + CoA ⇌ strcoa + ACP in the cytosol. stearyl-ACP:[acyl-carrier-protein] transferase (EC 2.3.1.3), encoded by peg.1592 [peg_DOT_1592].
- strcoa + 1-octadecanoyl-sn-glycerol 3-phosphate → 1,2-dioctadecanoyl-sn-glycerol 3-phosphate + CoA in the cytosol. stearoyl-1-acylglycerol-3-phosphate O-acyltransferase (EC 2.3.1.51), encoded by peg.954 [peg_DOT_954].
- 1,2-dioctadecanoyl-sn-glycerol 3-phosphate + CTP ⇌ PPi + CDP-1,2-dioctadecanoylglycerol in the cytosol. CDP-diacylglycerol synthetase (n-C18:0) (EC 2.7.7.41), encoded by peg.1657 [peg_DOT_1657].
- L-Serine + CDP-1,2-dioctadecanoylglycerol → CMP + phosphatidylserine dioctadecanoyl + H+ in the cytosol. Phosphatidylserine syntase (n-C18:0) (EC 2.7.8.8), encoded by peg.228 [peg_DOT_228].
- phosphatidylserine dioctadecanoyl + 2 H+ ⇌ phosphatidylethanolamine dioctadecanoyl + CO2 in the cytosol. Phosphatidylserine decarboxylase (n-C18:0) (EC 4.1.1.65), encoded by peg.230 [peg_DOT_230].
- ATP + 1,2-Diacyl-sn-glycerol dioctadecanoyl ⇌ 1,2-dioctadecanoyl-sn-glycerol 3-phosphate + ADP in the cytosol. diacylglycerol kinase (n-C18:0) (EC 2.7.1.107), encoded by peg.2534 [peg_DOT_2534].
- 1,2-dioctadecanoyl-sn-glycerol 3-phosphate + H2O → 1,2-Diacyl-sn-glycerol dioctadecanoyl + H+ + Phosphate in the cytosol. Phosphatidate phosphatase (n-C18:0) (EC 3.1.3.4), encoded by peg.2534 [peg_DOT_2534].
- UDP-glucose + 1,2-Diacyl-sn-glycerol dioctadecanoyl ⇌ UDP + Monoglucosyl-1,2 distearoylglycerol in the cytosol. stearoyl-UDP-glucosyltransferase (monoglucosyl), encoded by peg.1337 [peg_DOT_1337].
- UDP-glucose + Monoglucosyl-1,2 distearoylglycerol ⇌ UDP + Diglucosyl-1,2 distearoylglycerol in the cytosol. stearoyl-UDP-glucosyltransferase (diglucosyl), encoded by peg.2198 [peg_DOT_2198].
- 24 CDPglycerol + Diglucosyl-1,2 distearoylglycerol ⇌ 24 CMP + Stearoyllipoteichoic acid (n=24), linked, unsubstituted in the cytosol. stearoyl-lipoteichoic acid synthesis (n=24), linked, unsubstituted (EC 2.7.8.12), encoded by peg.3579 [peg_DOT_3579].
- 24 ATP + 24 D-Alanine + Stearoyllipoteichoic acid (n=24), linked, unsubstituted → 24 PPi + 24 AMP + Stearoyllipoteichoic acid (n=24), linked, D-alanine substituted in the cytosol. stearoyl-lipoteichoic acid synthesis (n=24), unlinked, D-alanine substituted, encoded by peg.3558 [peg_DOT_3558].
- Stearoyllipoteichoic acid (n=24), linked, unsubstituted + 24 UDP-glucose ⇌ 24 UDP + Stearoyllipoteichoic acid (n=24), linked, glucose substituted in the cytosol. stearoyl-lipoteichoic acid synthesis (n=24), linked, glucose substituted (EC 2.4.1.52), encoded by peg.3580 [peg_DOT_3580].
- Stearoyllipoteichoic acid (n=24), linked, unsubstituted + 24 UDP-N-acetylglucosamine ⇌ 24 UDP + Stearoyllipoteichoic acid (n=24), linked, N-acetyl-D-glucosamine in the cytosol. stearoyl-lipoteichoic acid synthesis (n=24), linked, N-acetylglucosamine substituted (EC 2.7.8.-), encoded by peg.3559 [peg_DOT_3559].
- UDP-glucose + Diglucosyl-1,2 distearoylglycerol ⇌ UDP + Triglucosyl-1,2 distearoylglycerol in the cytosol. stearoyl-UDP-glucosyltransferase (triglucosyl), encoded by MANUAL or OPEN or PROBLEM.
- 4-methyl-3-oxo-hexanoyl-ACP + NADPH + H+ ⇌ 4-methyl-3-hydroxy-hexanoyl-ACP + NADP in the cytosol. 4-methyl-3-oxo-hexanoyl-ACP:NADP+ oxidoreductase (EC 1.1.1.0), encoded by peg.1593 [peg_DOT_1593].
- 4-methyl-3-hydroxy-hexanoyl-ACP ⇌ 4-methyl-trans-hex-2-enoyl-ACP + H2O in the cytosol. 4-methyl-3-hydroxy-hexanoyl-ACP hydro-lyase (EC 4.2.1.0), encoded by peg.3644 [peg_DOT_3644].
- NADPH + 4-methyl-trans-hex-2-enoyl-ACP + H+ → 4-methyl-hexanoyl-ACP + NADP in the cytosol. 4-methyl-trans-hex-2-enoyl-ACP:NADP+ oxidoreductase (A-specific) (EC 1.3.1.0), encoded by peg.864 [peg_DOT_864].
- 4-methyl-hexanoyl-ACP + Malonyl-acyl-carrierprotein- + H+ → 6-methyl-3-oxo-octanoyl-ACP + CO2 + ACP in the cytosol. 4-methyl-hexanoyl-ACP:malonyl-[acyl-carrier-protein] C-acyltransferase (decarboxylating) (EC 2.3.1.0), encoded by (peg.1134 [peg_DOT_1134] and peg.1135 [peg_DOT_1135]) or (peg.1017 [peg_DOT_1017] and peg.1135 [peg_DOT_1135]).
- NADPH + 6-methyl-3-oxo-octanoyl-ACP + H+ ⇌ NADP + 6-methyl-3-hydroxy-octanoyl-ACP in the cytosol. 6-methyl-3-oxo-octanoyl-ACP:NADP+ oxidoreductase (EC 1.1.1.0), encoded by peg.1593 [peg_DOT_1593].
- 6-methyl-3-hydroxy-octanoyl-ACP ⇌ 6-methyl-trans-oct-2-enoyl-ACP + H2O in the cytosol. 6-methyl-3-hydroxy-octanoyl-ACP hydro-lyase (EC 4.2.1.0), encoded by peg.3644 [peg_DOT_3644].
- 6-methyl-trans-oct-2-enoyl-ACP + NADH + H+ → NAD + 6-methyl-octanoyl-ACP in the cytosol. 6-methyl-trans-oct-2-enoyl-ACP:NAD+ oxidoreductase (A-specific) (EC 1.3.1.0), encoded by peg.1173 [peg_DOT_1173] or peg.2682 [peg_DOT_2682].
- 6-methyl-octanoyl-ACP + Malonyl-acyl-carrierprotein- + H+ → 8-methyl-3-oxo-decanoyl-ACP + CO2 + ACP in the cytosol. 6-methyl-octanoyl-ACP:malonyl-[acyl-carrier-protein] C-acyltransferase (decarboxylating) (EC 2.3.1.0), encoded by (peg.1134 [peg_DOT_1134] and peg.1135 [peg_DOT_1135]) or (peg.1017 [peg_DOT_1017] and peg.1135 [peg_DOT_1135]).
- 8-methyl-3-oxo-decanoyl-ACP + NADPH + H+ ⇌ 8-methyl-3-hydroxy-decanoyl-ACP + NADP in the cytosol. 8-methyl-3-oxo-decanoyl-ACP:NADP+ oxidoreductase (EC 1.1.1.0), encoded by peg.1593 [peg_DOT_1593].
- 8-methyl-3-hydroxy-decanoyl-ACP ⇌ 8-methyl-trans-dec-2-enoyl-ACP + H2O in the cytosol. 8-methyl-3-hydroxy-decanoyl-ACP hydro-lyase (EC 4.2.1.0), encoded by peg.3644 [peg_DOT_3644].
- NADPH + 8-methyl-trans-dec-2-enoyl-ACP + H+ → NADP + 8-methyl-decanoyl-ACP in the cytosol. 8-methyl-trans-dec-2-enoyl-ACP:NADP+ oxidoreductase (A-specific) (EC 1.3.1.0), encoded by peg.864 [peg_DOT_864].
- Malonyl-acyl-carrierprotein- + H+ + 8-methyl-decanoyl-ACP → 10-methyl-3-oxo-dodecanoyl-ACP + CO2 + ACP in the cytosol. 8-methyl-decanoyl-ACP:malonyl-[acyl-carrier-protein] C-acyltransferase (decarboxylating) (EC 2.3.1.0), encoded by (peg.1134 [peg_DOT_1134] and peg.1135 [peg_DOT_1135]) or (peg.1017 [peg_DOT_1017] and peg.1135 [peg_DOT_1135]).
- NADPH + 10-methyl-3-oxo-dodecanoyl-ACP + H+ ⇌ 10-methyl-3-hydroxy-dodecanoyl-ACP + NADP in the cytosol. 10-methyl-3-oxo-dodecanoyl-ACP:NADP+ oxidoreductase (EC 1.1.1.0), encoded by peg.1593 [peg_DOT_1593].
- 10-methyl-3-hydroxy-dodecanoyl-ACP ⇌ H2O + 10-methyl-trans-dodec-2-enoyl-ACP in the cytosol. 10-methyl-3-hydroxy-dodecanoyl-ACP hydro-lyase (EC 4.2.1.0), encoded by peg.3644 [peg_DOT_3644].
- NADPH + H+ + 10-methyl-trans-dodec-2-enoyl-ACP → NADP + 10-methyl-dodecanoyl-ACP in the cytosol. 10-methyl-trans-dodec-2-enoyl-ACP:NADP+ oxidoreductase (A-specific) (EC 1.3.1.0), encoded by peg.864 [peg_DOT_864].
- Malonyl-acyl-carrierprotein- + H+ + 10-methyl-dodecanoyl-ACP → 12-methyl-3-oxo-tetra-decanoyl-ACP + CO2 + ACP in the cytosol. 10-methyl-dodecanoyl-ACP:malonyl-[acyl-carrier-protein] C-acyltransferase (decarboxylating) (EC 2.3.1.0), encoded by (peg.1134 [peg_DOT_1134] and peg.1135 [peg_DOT_1135]) or (peg.1017 [peg_DOT_1017] and peg.1135 [peg_DOT_1135]).
- 12-methyl-3-oxo-tetra-decanoyl-ACP + NADPH + H+ ⇌ 12-methyl-3-hydroxy-tetra-decanoyl-ACP + NADP in the cytosol. 12-methyl-3-oxo-tetra-decanoyl-ACP:NADP+ oxidoreductase (EC 1.1.1.0), encoded by peg.1593 [peg_DOT_1593].
- 12-methyl-3-hydroxy-tetra-decanoyl-ACP ⇌ 12-methyl-trans-tetra-dec-2-enoyl-ACP + H2O in the cytosol. 12-methyl-3-hydroxy-tetra-decanoyl-ACP hydro-lyase (EC 4.2.1.0), encoded by peg.3644 [peg_DOT_3644].
- NADPH + 12-methyl-trans-tetra-dec-2-enoyl-ACP + H+ → 12-methyl-tetra-decanoyl-ACP + NADP in the cytosol. 12-methyl-trans-tetra-dec-2-enoyl-ACP:NADP+ oxidoreductase (A-specific) (EC 1.3.1.0), encoded by peg.864 [peg_DOT_864].
- 12-methyl-tetra-decanoyl-ACP + Malonyl-acyl-carrierprotein- + H+ → 14-methyl-3-oxo-hexa-decanoyl-ACP + CO2 + ACP in the cytosol. 12-methyl-tetra-decanoyl-ACP:malonyl-[acyl-carrier-protein] C-acyltransferase (decarboxylating) (EC 2.3.1.0), encoded by (peg.1134 [peg_DOT_1134] and peg.1135 [peg_DOT_1135]) or (peg.1017 [peg_DOT_1017] and peg.1135 [peg_DOT_1135]).
- NADPH + 14-methyl-3-oxo-hexa-decanoyl-ACP + H+ ⇌ 14-methyl-3-hydroxy-hexa-decanoyl-ACP + NADP in the cytosol. 14-methyl-3-oxo-hexa-decanoyl-ACP:NADP+ oxidoreductase (EC 1.1.1.0), encoded by peg.1593 [peg_DOT_1593].
- 14-methyl-3-hydroxy-hexa-decanoyl-ACP ⇌ H2O + 14-methyl-trans-hexa-dec-2-enoyl-ACP in the cytosol. 14-methyl-3-hydroxy-hexa-decanoyl-ACP hydro-lyase (EC 4.2.1.0), encoded by peg.3644 [peg_DOT_3644].
- NADH + H+ + 14-methyl-trans-hexa-dec-2-enoyl-ACP → NAD + 14-methyl-hexa-decanoyl-ACP in the cytosol. 14-methyl-trans-hexa-dec-2-enoyl-ACP:NAD+ oxidoreductase (A-specific) (EC 1.3.1.0), encoded by peg.1173 [peg_DOT_1173] or peg.2682 [peg_DOT_2682].
- NADPH + H+ + 14-methyl-trans-hexa-dec-2-enoyl-ACP → NADP + 14-methyl-hexa-decanoyl-ACP in the cytosol. 14-methyl-trans-hexa-dec-2-enoyl-ACP:NADP+ oxidoreductase (A-specific) (EC 1.3.1.0), encoded by peg.864 [peg_DOT_864].
- 12-methyl-trans-tetra-dec-2-enoyl-ACP + NADH + H+ → NAD + 12-methyl-tetra-decanoyl-ACP in the cytosol. 12-methyl-trans-tetra-dec-2-enoyl-ACP:NAD+ oxidoreductase (A-specific) (EC 1.3.1.0), encoded by peg.1173 [peg_DOT_1173] or peg.2682 [peg_DOT_2682].
- NADH + H+ + 10-methyl-trans-dodec-2-enoyl-ACP → NAD + 10-methyl-dodecanoyl-ACP in the cytosol. 10-methyl-trans-dodec-2-enoyl-ACP:NAD+ oxidoreductase (A-specific) (EC 1.3.1.0), encoded by peg.1173 [peg_DOT_1173] or peg.2682 [peg_DOT_2682].
- NADH + 8-methyl-trans-dec-2-enoyl-ACP + H+ → NAD + 8-methyl-decanoyl-ACP in the cytosol. 8-methyl-trans-dec-2-enoyl-ACP:NAD+ oxidoreductase (A-specific) (EC 1.3.1.0), encoded by peg.1173 [peg_DOT_1173] or peg.2682 [peg_DOT_2682].
- NADPH + 6-methyl-trans-oct-2-enoyl-ACP + H+ → 6-methyl-octanoyl-ACP + NADP in the cytosol. 6-methyl-trans-oct-2-enoyl-ACP:NADP+ oxidoreductase (A-specific) (EC 1.3.1.0), encoded by peg.864 [peg_DOT_864].
- 4-methyl-trans-hex-2-enoyl-ACP + NADH + H+ → NAD + 4-methyl-hexanoyl-ACP in the cytosol. 4-methyl-trans-hex-2-enoyl-ACP:NAD+ oxidoreductase (A-specific) (EC 1.3.1.0), encoded by peg.1173 [peg_DOT_1173] or peg.2682 [peg_DOT_2682].
- NADPH + H+ + 5-methyl-3-oxo-hexanoyl-ACP ⇌ 5-methyl-3-hydroxy-hexanoyl-ACP + NADP in the cytosol. 5-methyl-3-oxo-hexanoyl-ACP:NADP+ oxidoreductase (EC 1.1.1.0), encoded by peg.1593 [peg_DOT_1593].
- 5-methyl-3-hydroxy-hexanoyl-ACP ⇌ 5-methyl-trans-hex-2-enoyl-ACP + H2O in the cytosol. 5-methyl-3-hydroxy-hexanoyl-ACP hydro-lyase (EC 4.2.1.0), encoded by peg.3644 [peg_DOT_3644].
- 5-methyl-trans-hex-2-enoyl-ACP + NADPH + H+ → 5-methyl-hexanoyl-ACP + NADP in the cytosol. 5-methyl-trans-hex-2-enoyl-ACP:NADP+ oxidoreductase (A-specific) (EC 1.3.1.0), encoded by peg.864 [peg_DOT_864].
- 5-methyl-hexanoyl-ACP + Malonyl-acyl-carrierprotein- + H+ → 7-methyl-3-oxo-octanoyl-ACP + CO2 + ACP in the cytosol. 5-methyl-hexanoyl-ACP:malonyl-[acyl-carrier-protein] C-acyltransferase (decarboxylating) (EC 2.3.1.0), encoded by (peg.1134 [peg_DOT_1134] and peg.1135 [peg_DOT_1135]) or (peg.1017 [peg_DOT_1017] and peg.1135 [peg_DOT_1135]).
- NADPH + 7-methyl-3-oxo-octanoyl-ACP + H+ ⇌ 7-methyl-3-hydroxy-octanoyl-ACP + NADP in the cytosol. 7-methyl-3-oxo-octanoyl-ACP:NADP+ oxidoreductase (EC 1.1.1.0), encoded by peg.1593 [peg_DOT_1593].
- 7-methyl-3-hydroxy-octanoyl-ACP ⇌ 7-methyl-trans-oct-2-enoyl-ACP + H2O in the cytosol. 7-methyl-3-hydroxy-octanoyl-ACP hydro-lyase (EC 4.2.1.0), encoded by peg.3644 [peg_DOT_3644].
- NADPH + 7-methyl-trans-oct-2-enoyl-ACP + H+ → NADP + 7-methyl-octanoyl-ACP in the cytosol. 7-methyl-trans-oct-2-enoyl-ACP:NADP+ oxidoreductase (A-specific) (EC 1.3.1.0), encoded by peg.864 [peg_DOT_864].
- Malonyl-acyl-carrierprotein- + H+ + 7-methyl-octanoyl-ACP → CO2 + ACP + 9-methyl-3-oxo-decanoyl-ACP in the cytosol. 7-methyl-octanoyl-ACP:malonyl-[acyl-carrier-protein] C-acyltransferase (decarboxylating) (EC 2.3.1.0), encoded by (peg.1134 [peg_DOT_1134] and peg.1135 [peg_DOT_1135]) or (peg.1017 [peg_DOT_1017] and peg.1135 [peg_DOT_1135]).
- NADPH + H+ + 9-methyl-3-oxo-decanoyl-ACP ⇌ 9-methyl-3-hydroxy-decanoyl-ACP + NADP in the cytosol. 9-methyl-3-oxo-decanoyl-ACP:NADP+ oxidoreductase (EC 1.1.1.0), encoded by peg.1593 [peg_DOT_1593].
- 9-methyl-3-hydroxy-decanoyl-ACP ⇌ 9-methyl-trans-dec-2-enoyl-ACP + H2O in the cytosol. 9-methyl-3-hydroxy-decanoyl-ACP hydro-lyase (EC 4.2.1.0), encoded by peg.3644 [peg_DOT_3644].
- 9-methyl-trans-dec-2-enoyl-ACP + NADH + H+ → NAD + 9-methyl-decanoyl-ACP in the cytosol. 9-methyl-trans-dec-2-enoyl-ACP:NAD+ oxidoreductase (A-specific) (EC 1.3.1.0), encoded by peg.1173 [peg_DOT_1173] or peg.2682 [peg_DOT_2682].
- Malonyl-acyl-carrierprotein- + H+ + 9-methyl-decanoyl-ACP → CO2 + 11-methyl-3-oxo-dodecanoyl-ACP + ACP in the cytosol. 9-methyl-decanoyl-ACP:malonyl-[acyl-carrier-protein] C-acyltransferase (decarboxylating) (EC 2.3.1.0), encoded by (peg.1134 [peg_DOT_1134] and peg.1135 [peg_DOT_1135]) or (peg.1017 [peg_DOT_1017] and peg.1135 [peg_DOT_1135]).
- NADPH + 11-methyl-3-oxo-dodecanoyl-ACP + H+ ⇌ NADP + 11-methyl-3-hydroxy-dodecanoyl-ACP in the cytosol. 11-methyl-3-oxo-dodecanoyl-ACP:NADP+ oxidoreductase (EC 1.1.1.0), encoded by peg.1593 [peg_DOT_1593].
- 11-methyl-3-hydroxy-dodecanoyl-ACP ⇌ 11-methyl-trans-dodec-2-enoyl-ACP + H2O in the cytosol. 11-methyl-3-hydroxy-dodecanoyl-ACP hydro-lyase (EC 4.2.1.0), encoded by peg.3644 [peg_DOT_3644].
- NADH + 11-methyl-trans-dodec-2-enoyl-ACP + H+ → NAD + 11-methyl-dodecanoyl-ACP in the cytosol. 11-methyl-trans-dodec-2-enoyl-ACP:NAD+ oxidoreductase (A-specific) (EC 1.3.1.0), encoded by peg.1173 [peg_DOT_1173] or peg.2682 [peg_DOT_2682].
- 11-methyl-dodecanoyl-ACP + Malonyl-acyl-carrierprotein- + H+ → 13-methyl-3-oxo-tetra-decanoyl-ACP + CO2 + ACP in the cytosol. 11-methyl-dodecanoyl-ACP:malonyl-[acyl-carrier-protein] C-acyltransferase (decarboxylating) (EC 2.3.1.0), encoded by (peg.1134 [peg_DOT_1134] and peg.1135 [peg_DOT_1135]) or (peg.1017 [peg_DOT_1017] and peg.1135 [peg_DOT_1135]).
- NADPH + 13-methyl-3-oxo-tetra-decanoyl-ACP + H+ ⇌ 13-methyl-3-hydroxy-tetra-decanoyl-ACP + NADP in the cytosol. 13-methyl-3-oxo-tetra-decanoyl-ACP:NADP+ oxidoreductase (EC 1.1.1.0), encoded by peg.1593 [peg_DOT_1593].
- 13-methyl-3-hydroxy-tetra-decanoyl-ACP ⇌ 13-methyl-trans-tetra-dec-2-enoyl-ACP + H2O in the cytosol. 13-methyl-3-hydroxy-tetra-decanoyl-ACP hydro-lyase (EC 4.2.1.0), encoded by peg.3644 [peg_DOT_3644].
- 13-methyl-trans-tetra-dec-2-enoyl-ACP + NADH + H+ → NAD + 13-methyl-tetra-decanoyl-ACP in the cytosol. 13-methyl-trans-tetra-dec-2-enoyl-ACP:NAD+ oxidoreductase (A-specific) (EC 1.3.1.0), encoded by peg.1173 [peg_DOT_1173] or peg.2682 [peg_DOT_2682].
- 13-methyl-tetra-decanoyl-ACP + Malonyl-acyl-carrierprotein- + H+ → 15-methyl-3-oxo-hexa-decanoyl-ACP + ACP + CO2 in the cytosol. 13-methyl-tetra-decanoyl-ACP:malonyl-[acyl-carrier-protein] C-acyltransferase (decarboxylating) (EC 2.3.1.0), encoded by (peg.1134 [peg_DOT_1134] and peg.1135 [peg_DOT_1135]) or (peg.1017 [peg_DOT_1017] and peg.1135 [peg_DOT_1135]).
- 15-methyl-3-oxo-hexa-decanoyl-ACP + NADPH + H+ ⇌ NADP + 15-methyl-3-hydroxy-hexa-decanoyl-ACP in the cytosol. 15-methyl-3-oxo-hexa-decanoyl-ACP:NADP+ oxidoreductase (EC 1.1.1.0), encoded by peg.1593 [peg_DOT_1593].
- 15-methyl-3-hydroxy-hexa-decanoyl-ACP ⇌ H2O + 15-methyl-trans-hexa-dec-2-enoyl-ACP in the cytosol. 15-methyl-3-hydroxy-hexa-decanoyl-ACP hydro-lyase (EC 4.2.1.0), encoded by peg.3644 [peg_DOT_3644].
- NADH + H+ + 15-methyl-trans-hexa-dec-2-enoyl-ACP → NAD + 15-methyl-hexa-decanoyl-ACP in the cytosol. 15-methyl-trans-hexa-dec-2-enoyl-ACP:NAD+ oxidoreductase (A-specific) (EC 1.3.1.0), encoded by peg.1173 [peg_DOT_1173] or peg.2682 [peg_DOT_2682].
- NADPH + H+ + 15-methyl-trans-hexa-dec-2-enoyl-ACP → 15-methyl-hexa-decanoyl-ACP + NADP in the cytosol. 15-methyl-trans-hexa-dec-2-enoyl-ACP:NADP+ oxidoreductase (A-specific) (EC 1.3.1.0), encoded by peg.864 [peg_DOT_864].
- 13-methyl-trans-tetra-dec-2-enoyl-ACP + NADPH + H+ → 13-methyl-tetra-decanoyl-ACP + NADP in the cytosol. 13-methyl-trans-tetra-dec-2-enoyl-ACP:NADP+ oxidoreductase (A-specific) (EC 1.3.1.0), encoded by peg.864 [peg_DOT_864].
- NADPH + 11-methyl-trans-dodec-2-enoyl-ACP + H+ → 11-methyl-dodecanoyl-ACP + NADP in the cytosol. 11-methyl-trans-dodec-2-enoyl-ACP:NADP+ oxidoreductase (A-specific) (EC 1.3.1.0), encoded by peg.864 [peg_DOT_864].
- 9-methyl-trans-dec-2-enoyl-ACP + NADPH + H+ → NADP + 9-methyl-decanoyl-ACP in the cytosol. 9-methyl-trans-dec-2-enoyl-ACP:NADP+ oxidoreductase (A-specific) (EC 1.3.1.0), encoded by peg.864 [peg_DOT_864].
- NADH + 7-methyl-trans-oct-2-enoyl-ACP + H+ → NAD + 7-methyl-octanoyl-ACP in the cytosol. 7-methyl-trans-oct-2-enoyl-ACP:NAD+ oxidoreductase (A-specific) (EC 1.3.1.0), encoded by peg.1173 [peg_DOT_1173] or peg.2682 [peg_DOT_2682].
- 5-methyl-trans-hex-2-enoyl-ACP + NADH + H+ → NAD + 5-methyl-hexanoyl-ACP in the cytosol. 5-methyl-trans-hex-2-enoyl-ACP:NAD+ oxidoreductase (A-specific) (EC 1.3.1.0), encoded by peg.1173 [peg_DOT_1173] or peg.2682 [peg_DOT_2682].
- NADPH + 4-methyl-3-oxo-pentanoyl-ACP + H+ ⇌ 4-methyl-3-hydroxy-pentanoyl-ACP + NADP in the cytosol. 4-methyl-3-oxo-pentanoyl-ACP:NADP+ oxidoreductase (EC 1.1.1.0), encoded by peg.1593 [peg_DOT_1593].
- 4-methyl-3-hydroxy-pentanoyl-ACP ⇌ 4-methyl-trans-pent-2-enoyl-ACP + H2O in the cytosol. 4-methyl-3-hydroxy-pentanoyl-ACP hydro-lyase (EC 4.2.1.0), encoded by peg.3644 [peg_DOT_3644].
- 4-methyl-trans-pent-2-enoyl-ACP + NADPH + H+ → 4-methyl-pentanoyl-ACP + NADP in the cytosol. 4-methyl-trans-pent-2-enoyl-ACP:NADP+ oxidoreductase (A-specific) (EC 1.3.1.0), encoded by peg.864 [peg_DOT_864].
- 4-methyl-pentanoyl-ACP + Malonyl-acyl-carrierprotein- + H+ → 6-methyl-3-oxo-heptanoyl-ACP + ACP + CO2 in the cytosol. 4-methyl-pentanoyl-ACP:malonyl-[acyl-carrier-protein] C-acyltransferase (decarboxylating) (EC 2.3.1.0), encoded by (peg.1134 [peg_DOT_1134] and peg.1135 [peg_DOT_1135]) or (peg.1017 [peg_DOT_1017] and peg.1135 [peg_DOT_1135]).
- NADPH + 6-methyl-3-oxo-heptanoyl-ACP + H+ ⇌ 6-methyl-3-hydroxy-heptanoyl-ACP + NADP in the cytosol. 6-methyl-3-oxo-heptanoyl-ACP:NADP+ oxidoreductase (EC 1.1.1.0), encoded by peg.1593 [peg_DOT_1593].
- 6-methyl-3-hydroxy-heptanoyl-ACP ⇌ 6-methyl-trans-hept-2-enoyl-ACP + H2O in the cytosol. 6-methyl-3-hydroxy-heptanoyl-ACP hydro-lyase (EC 4.2.1.0), encoded by peg.3644 [peg_DOT_3644].
- NADH + 6-methyl-trans-hept-2-enoyl-ACP + H+ → NAD + 6-methyl-heptanoyl-ACP in the cytosol. 6-methyl-trans-hept-2-enoyl-ACP:NAD+ oxidoreductase (A-specific) (EC 1.3.1.0), encoded by peg.1173 [peg_DOT_1173] or peg.2682 [peg_DOT_2682].
- Malonyl-acyl-carrierprotein- + 6-methyl-heptanoyl-ACP + H+ → 8-methyl-3-oxo-nonanoyl-ACP + CO2 + ACP in the cytosol. 6-methyl-heptanoyl-ACP:malonyl-[acyl-carrier-protein] C-acyltransferase (decarboxylating) (EC 2.3.1.0), encoded by (peg.1134 [peg_DOT_1134] and peg.1135 [peg_DOT_1135]) or (peg.1017 [peg_DOT_1017] and peg.1135 [peg_DOT_1135]).
- NADPH + H+ + 8-methyl-3-oxo-nonanoyl-ACP ⇌ NADP + 8-methyl-3-hydroxy-nonanoyl-ACP in the cytosol. 8-methyl-3-oxo-nonanoyl-ACP:NADP+ oxidoreductase (EC 1.1.1.0), encoded by peg.1593 [peg_DOT_1593].
- 8-methyl-3-hydroxy-nonanoyl-ACP ⇌ 8-methyl-trans-non-2-enoyl-ACP + H2O in the cytosol. 8-methyl-3-hydroxy-nonanoyl-ACP hydro-lyase (EC 4.2.1.0), encoded by peg.3644 [peg_DOT_3644].
- 8-methyl-trans-non-2-enoyl-ACP + NADH + H+ → NAD + 8-methyl-nonanoyl-ACP in the cytosol. 8-methyl-trans-non-2-enoyl-ACP:NAD+ oxidoreductase (A-specific) (EC 1.3.1.0), encoded by peg.1173 [peg_DOT_1173] or peg.2682 [peg_DOT_2682].
- 8-methyl-nonanoyl-ACP + Malonyl-acyl-carrierprotein- + H+ → 10-methyl-3-oxo-undecanoyl-ACP + CO2 + ACP in the cytosol. 8-methyl-nonanoyl-ACP:malonyl-[acyl-carrier-protein] C-acyltransferase (decarboxylating) (EC 2.3.1.0), encoded by (peg.1134 [peg_DOT_1134] and peg.1135 [peg_DOT_1135]) or (peg.1017 [peg_DOT_1017] and peg.1135 [peg_DOT_1135]).
- NADPH + 10-methyl-3-oxo-undecanoyl-ACP + H+ ⇌ 10-methyl-3-hydroxy-undecanoyl-ACP + NADP in the cytosol. 10-methyl-3-oxo-undecanoyl-ACP:NADP+ oxidoreductase (EC 1.1.1.0), encoded by peg.1593 [peg_DOT_1593].
- 10-methyl-3-hydroxy-undecanoyl-ACP ⇌ 10-methyl-trans-undec-2-enoyl-ACP + H2O in the cytosol. 10-methyl-3-hydroxy-undecanoyl-ACP hydro-lyase (EC 4.2.1.0), encoded by peg.3644 [peg_DOT_3644].
- 10-methyl-trans-undec-2-enoyl-ACP + NADH + H+ → NAD + 10-methyl-undecanoyl-ACP in the cytosol. 10-methyl-trans-undec-2-enoyl-ACP:NAD+ oxidoreductase (A-specific) (EC 1.3.1.0), encoded by peg.1173 [peg_DOT_1173] or peg.2682 [peg_DOT_2682].
- 10-methyl-undecanoyl-ACP + Malonyl-acyl-carrierprotein- + H+ → 12-methyl-3-oxo-tridecanoyl-ACP + ACP + CO2 in the cytosol. 10-methyl-undecanoyl-ACP:malonyl-[acyl-carrier-protein] C-acyltransferase (decarboxylating) (EC 2.3.1.0), encoded by (peg.1134 [peg_DOT_1134] and peg.1135 [peg_DOT_1135]) or (peg.1017 [peg_DOT_1017] and peg.1135 [peg_DOT_1135]).
- NADPH + 12-methyl-3-oxo-tridecanoyl-ACP + H+ ⇌ NADP + 12-methyl-3-hydroxy-tridecanoyl-ACP in the cytosol. 12-methyl-3-oxo-tridecanoyl-ACP:NADP+ oxidoreductase (EC 1.1.1.0), encoded by peg.1593 [peg_DOT_1593].
- 12-methyl-3-hydroxy-tridecanoyl-ACP ⇌ 12-methyl-trans-tridec-2-enoyl-ACP + H2O in the cytosol. 12-methyl-3-hydroxy-tridecanoyl-ACP hydro-lyase (EC 4.2.1.0), encoded by peg.3644 [peg_DOT_3644].
- NADPH + 12-methyl-trans-tridec-2-enoyl-ACP + H+ → NADP + 12-methyl-tridecanoyl-ACP in the cytosol. 12-methyl-trans-tridec-2-enoyl-ACP:NADP+ oxidoreductase (A-specific) (EC 1.3.1.0), encoded by peg.864 [peg_DOT_864].
- Malonyl-acyl-carrierprotein- + H+ + 12-methyl-tridecanoyl-ACP → 14-methyl-3-oxo-pentadecanoyl-ACP + ACP + CO2 in the cytosol. 12-methyl-tridecanoyl-ACP:malonyl-[acyl-carrier-protein] C-acyltransferase (decarboxylating) (EC 2.3.1.0), encoded by (peg.1134 [peg_DOT_1134] and peg.1135 [peg_DOT_1135]) or (peg.1017 [peg_DOT_1017] and peg.1135 [peg_DOT_1135]).
- 14-methyl-3-oxo-pentadecanoyl-ACP + NADPH + H+ ⇌ 14-methyl-3-hydroxy-pentadecanoyl-ACP + NADP in the cytosol. 14-methyl-3-oxo-pentadecanoyl-ACP:NADP+ oxidoreductase (EC 1.1.1.0), encoded by peg.1593 [peg_DOT_1593].
- 14-methyl-3-hydroxy-pentadecanoyl-ACP ⇌ 14-methyl-trans-pentadec-2-enoyl-ACP + H2O in the cytosol. 14-methyl-3-hydroxy-pentadecanoyl-ACP hydro-lyase (EC 4.2.1.0), encoded by peg.3644 [peg_DOT_3644].
- 14-methyl-trans-pentadec-2-enoyl-ACP + NADPH + H+ → 14-methyl-pentadecanoyl-ACP + NADP in the cytosol. 14-methyl-trans-pentadec-2-enoyl-ACP:NADP+ oxidoreductase (A-specific) (EC 1.3.1.0), encoded by peg.864 [peg_DOT_864].
- 14-methyl-trans-pentadec-2-enoyl-ACP + NADH + H+ → NAD + 14-methyl-pentadecanoyl-ACP in the cytosol. 14-methyl-trans-pentadec-2-enoyl-ACP:NAD+ oxidoreductase (A-specific) (EC 1.3.1.0), encoded by peg.1173 [peg_DOT_1173] or peg.2682 [peg_DOT_2682].
- NADH + H+ + 12-methyl-trans-tridec-2-enoyl-ACP → NAD + 12-methyl-tridecanoyl-ACP in the cytosol. 12-methyl-trans-tridec-2-enoyl-ACP:NAD+ oxidoreductase (A-specific) (EC 1.3.1.0), encoded by peg.1173 [peg_DOT_1173] or peg.2682 [peg_DOT_2682].
- NADPH + 10-methyl-trans-undec-2-enoyl-ACP + H+ → 10-methyl-undecanoyl-ACP + NADP in the cytosol. 10-methyl-trans-undec-2-enoyl-ACP:NADP+ oxidoreductase (A-specific) (EC 1.3.1.0), encoded by peg.864 [peg_DOT_864].
- 8-methyl-trans-non-2-enoyl-ACP + NADPH + H+ → 8-methyl-nonanoyl-ACP + NADP in the cytosol. 8-methyl-trans-non-2-enoyl-ACP:NADP+ oxidoreductase (A-specific) (EC 1.3.1.0), encoded by peg.864 [peg_DOT_864].
- NADPH + 6-methyl-trans-hept-2-enoyl-ACP + H+ → 6-methyl-heptanoyl-ACP + NADP in the cytosol. 6-methyl-trans-hept-2-enoyl-ACP:NADP+ oxidoreductase (A-specific) (EC 1.3.1.0), encoded by peg.864 [peg_DOT_864].
- 4-methyl-trans-pent-2-enoyl-ACP + NADH + H+ → NAD + 4-methyl-pentanoyl-ACP in the cytosol. 4-methyl-trans-pent-2-enoyl-ACP:NAD+ oxidoreductase (A-specific) (EC 1.3.1.0), encoded by peg.1173 [peg_DOT_1173] or peg.2682 [peg_DOT_2682].
- D-Alanine + O2 + H2O → Pyruvate + NH3 + H2O2 in the cytosol. D-alanine:oxygen oxidoreductase (deaminating) (EC 1.4.3.19, 1.4.3.3), encoded by peg.1168 [peg_DOT_1168].